# Biosynthesis of secondary metabolites - Pectobacterium peruviense (part 3 of 3)
KEGG pathway ppeu01110
Organism: Pectobacterium peruviense (Prokaryotes > Bacteria > Enterobacteria > Pectobacterium)
Derived from the reference map by orthology, which does not show that the pathway is active here.

Further reactions
- N-Acetyl-L-glutamate 5-semialdehyde <=> N-Acetyl-L-glutamate 5-phosphate. N-Acetyl-L-glutamate 5-semialdehyde + Orthophosphate + NADP+ <=> N-Acetyl-L-glutamate 5-phosphate + NADPH + H+ (R03443, EC 1.2.1.38). Catalysed by N-acetyl-gamma-glutamyl-phosphate reductase: argC (DUT67_21065).
- L-Ornithine <=> Putrescine. L-Ornithine <=> Putrescine + CO2 (R00670, EC 4.1.1.17). Catalysed by ornithine decarboxylase: DUT67_17395.
- S-Adenosylmethioninamine + Putrescine <=> Spermidine. S-Adenosylmethioninamine + Putrescine <=> 5'-Methylthioadenosine + Spermidine (R01920, EC 2.5.1.16). Catalysed by spermidine synthase: speE (DUT67_05760).
- sn-Glycerol 3-phosphate <=> Glycerone phosphate. sn-Glycerol 3-phosphate + NAD+ <=> Glycerone phosphate + NADH + H+ (R00842, EC 1.1.1.94). Catalysed by glycerol-3-phosphate dehydrogenase (NAD(P)+): gpsA (DUT67_21145).
- sn-Glycerol 3-phosphate <=> Glycerone phosphate. sn-Glycerol 3-phosphate + NADP+ <=> Glycerone phosphate + NADPH + H+ (R00844, EC 1.1.1.94). Catalysed by glycerol-3-phosphate dehydrogenase (NAD(P)+): gpsA.
- sn-Glycerol 3-phosphate <=> Glycerone phosphate. sn-Glycerol 3-phosphate + FAD <=> Glycerone phosphate + FADH2 (R00848, EC 1.1.5.3). Catalysed by glycerol-3-phosphate dehydrogenase: glpA (DUT67_01645), glpD (DUT67_01730); glycerol-3-phosphate dehydrogenase subunit B: glpB (DUT67_01650); glycerol-3-phosphate dehydrogenase subunit C: glpC (DUT67_01655).
- sn-Glycerol 3-phosphate <=> 1-Acyl-sn-glycerol 3-phosphate. sn-Glycerol 3-phosphate + Acyl-CoA <=> 1-Acyl-sn-glycerol 3-phosphate + CoA (R00851, EC 2.3.1.15). Catalysed by glycerol-3-phosphate O-acyltransferase: plsB (DUT67_19240).
- sn-Glycerol 3-phosphate <=> 1-Acyl-sn-glycerol 3-phosphate. Acyl phosphate + sn-Glycerol 3-phosphate <=> 1-Acyl-sn-glycerol 3-phosphate + Orthophosphate (R12241, EC 2.3.1.275). Catalysed by acyl phosphate:glycerol-3-phosphate acyltransferase: plsY (DUT67_04260).
- D-Ribulose 5-phosphate <=> D-Xylulose 5-phosphate (R01529, EC 5.1.3.1). Catalysed by ribulose-phosphate 3-epimerase: rpe (DUT67_01995).
- 2-Polyprenyl-6-methoxyphenol <=> 2-Polyprenyl-6-methoxy-1,4-benzoquinone. 2-Polyprenyl-6-methoxyphenol + Oxygen <=> 2-Polyprenyl-6-methoxy-1,4-benzoquinone + H2O (R08773, EC 1.14.13.-). Catalysed by 2-octaprenyl-6-methoxyphenol hydroxylase: ubiH.
- 2-Polyprenyl-6-methoxy-1,4-benzoquinone <=> 2-Polyprenyl-3-methyl-6-methoxy-1,4-benzoquinone. 2-Polyprenyl-6-methoxy-1,4-benzoquinone + S-Adenosyl-L-methionine <=> 2-Polyprenyl-3-methyl-6-methoxy-1,4-benzoquinone + S-Adenosyl-L-homocysteine (R08774). Catalysed by demethylmenaquinone methyltransferase / 2-methoxy-6-polyprenyl-1,4-benzoquinol methylase: ubiE.
- 2-Polyprenyl-3-methyl-6-methoxy-1,4-benzoquinone <=> 2-Polyprenyl-3-methyl-5-hydroxy-6-methoxy-1,4-benzoquinone. 2-Polyprenyl-3-methyl-6-methoxy-1,4-benzoquinone + Reduced acceptor + Oxygen <=> 2-Polyprenyl-3-methyl-5-hydroxy-6-methoxy-1,4-benzoquinone + Acceptor + H2O (R08775, EC 1.14.13.-). Catalysed by 3-demethoxyubiquinol 3-hydroxylase: ubiF.
- D-Fructose 6-phosphate <=> D-Fructose 1,6-bisphosphate. ATP + D-Fructose 6-phosphate <=> ADP + D-Fructose 1,6-bisphosphate (R00756, EC 2.7.1.11). Catalysed by 6-phosphofructokinase 1: pfkA (DUT67_00900), DUT67_11305.
- D-Fructose 1,6-bisphosphate <=> Glycerone phosphate + D-Glyceraldehyde 3-phosphate (R01068, EC 4.1.2.13). Catalysed by fructose-bisphosphate aldolase, class II: fbaA (DUT67_02925), DUT67_20200, DUT67_20205.
- D-Glyceraldehyde 3-phosphate <=> Glycerone phosphate (R01015, EC 5.3.1.1). Catalysed by triosephosphate isomerase (TIM): tpiA (DUT67_00975), DUT67_18000.
- D-Glyceraldehyde 3-phosphate <=> 3-Phospho-D-glyceroyl phosphate. D-Glyceraldehyde 3-phosphate + Orthophosphate + NAD+ <=> 3-Phospho-D-glyceroyl phosphate + NADH + H+ (R01061, EC 1.2.1.12). Catalysed by glyceraldehyde 3-phosphate dehydrogenase (phosphorylating): gapA (DUT67_11260).
- D-Glyceraldehyde 3-phosphate + D-Fructose 6-phosphate <=> D-Erythrose 4-phosphate + D-Xylulose 5-phosphate. D-Fructose 6-phosphate + D-Glyceraldehyde 3-phosphate <=> D-Erythrose 4-phosphate + D-Xylulose 5-phosphate (R01067, EC 2.2.1.1). Catalysed by transketolase: tkt (DUT67_02910), DUT67_09275, DUT67_09280, tkt (DUT67_18025).
- D-Glyceraldehyde 3-phosphate + Sedoheptulose 7-phosphate <=> D-Xylulose 5-phosphate + D-Ribose 5-phosphate. Sedoheptulose 7-phosphate + D-Glyceraldehyde 3-phosphate <=> D-Ribose 5-phosphate + D-Xylulose 5-phosphate (R01641, EC 2.2.1.1). Catalysed by transketolase: tkt, DUT67_09275, DUT67_09280.
- D-Ribose 5-phosphate <=> 5-Phospho-alpha-D-ribose 1-diphosphate. ATP + D-Ribose 5-phosphate <=> AMP + 5-Phospho-alpha-D-ribose 1-diphosphate (R01049, EC 2.7.6.1). Catalysed by ribose-phosphate pyrophosphokinase: prs (DUT67_10510).
- D-Ribose 5-phosphate <=> D-Ribulose 5-phosphate (R01056, EC 5.3.1.6). Catalysed by ribose 5-phosphate isomerase A: rpiA (DUT67_02950); ribose 5-phosphate isomerase B: rpiB (DUT67_18015).
- D-Glyceraldehyde 3-phosphate + Sedoheptulose 7-phosphate <=> D-Erythrose 4-phosphate + D-Fructose 6-phosphate. Sedoheptulose 7-phosphate + D-Glyceraldehyde 3-phosphate <=> D-Erythrose 4-phosphate + D-Fructose 6-phosphate (R08575, EC 2.2.1.2). Catalysed by transaldolase: tal (DUT67_03045), tal (DUT67_18020).
- D-Fructose 6-phosphate <=> D-Fructose 1,6-bisphosphate. D-Fructose 1,6-bisphosphate + H2O <=> D-Fructose 6-phosphate + Orthophosphate (R00762, EC 3.1.3.11). Catalysed by fructose-1,6-bisphosphatase II: glpX (DUT67_00995); fructose-1,6-bisphosphatase I: fbp (DUT67_02855).
- 2-Oxoadipate <=> Glutaryl-CoA. 2-Oxoadipate + CoA + NAD+ <=> Glutaryl-CoA + CO2 + NADH + H+ (R01933, EC 1.2.1.-). Catalysed by dihydrolipoyl dehydrogenase: lpdA; 2-oxoglutarate dehydrogenase E2 component (dihydrolipoamide succinyltransferase): odhB.
- Indole <=> L-Tryptophan. L-Serine + Indole <=> L-Tryptophan + H2O (R00674, EC 4.2.1.20). Catalysed by tryptophan synthase alpha chain: trpA; tryptophan synthase beta chain: trpB.
- S-Adenosyl-L-methionine <=> S-Adenosylmethioninamine. S-Adenosyl-L-methionine + H+ <=> S-Adenosylmethioninamine + CO2 (R00178, EC 4.1.1.50). Catalysed by S-adenosylmethionine decarboxylase: speD (DUT67_05755).
- Urea <=> Urea-1-carboxylate. ATP + Urea + HCO3- <=> ADP + Orthophosphate + Urea-1-carboxylate (R00774, EC 6.3.4.6). Catalysed by urea/guanidine carboxylase: uca (DUT67_09100), uca (DUT67_10290).
- Urea-1-carboxylate <=> CO2. Urea-1-carboxylate + H2O <=> 2 CO2 + 2 Ammonia (R00005, EC 3.5.1.54). Catalysed by allophanate hydrolase: atzF (DUT67_10285).
- L-Arginine <=> Agmatine. L-Arginine <=> Agmatine + CO2 (R00566, EC 4.1.1.19). Catalysed by arginine decarboxylase: speA (DUT67_02895).
- Agmatine <=> N-Carbamoylputrescine. Agmatine + H2O <=> N-Carbamoylputrescine + Ammonia (R01416, EC 3.5.3.12). Catalysed by agmatine deiminase: aguA (DUT67_00960).
- Prephenate <=> 3-(4-Hydroxyphenyl)pyruvate. Prephenate + NAD+ <=> 3-(4-Hydroxyphenyl)pyruvate + CO2 + NADH + H+ (R01728, EC 1.3.1.12). Catalysed by chorismate mutase / prephenate dehydrogenase: tyrA.
- Isocitrate <=> Oxalosuccinate. Isocitrate + NADP+ <=> Oxalosuccinate + NADPH + H+ (R01899, EC 1.1.1.42). Catalysed by isocitrate dehydrogenase: icd (DUT67_11745).
- Oxalosuccinate <=> 2-Oxoglutarate. Oxalosuccinate <=> 2-Oxoglutarate + CO2 (R00268, EC 1.1.1.42). Catalysed by isocitrate dehydrogenase: icd.
- (S)-Malate <=> Oxaloacetate. (S)-Malate + Quinone <=> Oxaloacetate + Hydroquinone (R00361, EC 1.1.5.4). Catalysed by malate dehydrogenase (quinone): mqo (DUT67_07115).
- (S)-Malate <=> Fumarate. (S)-Malate <=> Fumarate + H2O (R01082, EC 4.2.1.2). Catalysed by fumarate hydratase, class I: fumA (DUT67_17820); fumarate hydratase, class II: fumC (DUT67_10860).
- D-Glucose 1-phosphate <=> alpha-D-Glucose 6-phosphate (R00959, EC 5.4.2.2). Catalysed by phosphoglucomutase: pgm (DUT67_15530).
- alpha-D-Glucose 6-phosphate <=> beta-D-Glucose 6-phosphate (R02739, EC 5.1.3.15, 5.3.1.9). Catalysed by glucose-6-phosphate 1-epimerase: DUT67_11265; glucose-6-phosphate isomerase: pgi (DUT67_02570).
- beta-D-Glucose 6-phosphate <=> D-Glucono-1,5-lactone 6-phosphate. beta-D-Glucose 6-phosphate + NADP+ <=> D-Glucono-1,5-lactone 6-phosphate + NADPH + H+ (R02736, EC 1.1.1.363, 1.1.1.49). Catalysed by glucose-6-phosphate 1-dehydrogenase: zwf (DUT67_11935).
- D-Glucono-1,5-lactone 6-phosphate <=> 6-Phospho-D-gluconate. D-Glucono-1,5-lactone 6-phosphate + H2O <=> 6-Phospho-D-gluconate (R02035, EC 3.1.1.31). Catalysed by 6-phosphogluconolactonase: DUT67_04720, pgl (DUT67_15160).
- 6-Phospho-D-gluconate <=> D-Ribulose 5-phosphate. 6-Phospho-D-gluconate + NADP+ <=> D-Ribulose 5-phosphate + CO2 + NADPH + H+ (R01528, EC 1.1.1.44). Catalysed by 6-phosphogluconate dehydrogenase: gndA (DUT67_14990).
- 6-Phospho-D-gluconate <=> D-Ribulose 5-phosphate. 6-Phospho-D-gluconate + NAD+ <=> D-Ribulose 5-phosphate + CO2 + NADH + H+ (R10221, EC 1.1.1.343). Catalysed by 6-phosphogluconate dehydrogenase: gndA.
- beta-D-Glucose 6-phosphate <=> D-Glucono-1,5-lactone 6-phosphate. beta-D-Glucose 6-phosphate + NAD+ <=> D-Glucono-1,5-lactone 6-phosphate + NADH + H+ (R10907, EC 1.1.1.363). Catalysed by glucose-6-phosphate 1-dehydrogenase: zwf.
- alpha-D-Glucose 6-phosphate <=> beta-D-Fructose 6-phosphate (R02740, EC 5.3.1.9). Catalysed by glucose-6-phosphate isomerase: pgi.
- alpha-D-Glucose 6-phosphate <=> D-Fructose 6-phosphate (R13199, EC 5.3.1.9). Catalysed by glucose-6-phosphate isomerase: pgi.
- D-Glucose 1-phosphate <=> D-Glucose 6-phosphate (R08639, EC 5.4.2.2). Catalysed by phosphoglucomutase: pgm.
- D-Glucose 6-phosphate <=> D-Glucose. ATP + D-Glucose <=> ADP + D-Glucose 6-phosphate (R00299, EC 2.7.1.2). Catalysed by glucokinase: glk (DUT67_15175).
- D-Gluconic acid <=> 6-Phospho-D-gluconate. ATP + D-Gluconic acid <=> ADP + 6-Phospho-D-gluconate (R01737, EC 2.7.1.12). Catalysed by gluconokinase: DUT67_01675.
- D-Glucose 6-phosphate <=> D-Fructose 6-phosphate (R00771, EC 5.3.1.9). Catalysed by glucose-6-phosphate isomerase: pgi.
- 1D-myo-Inositol 3-phosphate <=> myo-Inositol. 1D-myo-Inositol 3-phosphate + H2O <=> myo-Inositol + Orthophosphate (R01187, EC 3.1.3.25). Catalysed by myo-inositol-1(or 4)-monophosphatase: suhB (DUT67_06270).
- myo-Inositol <=> 2,4,6/3,5-Pentahydroxycyclohexanone. myo-Inositol + NAD+ <=> 2,4,6/3,5-Pentahydroxycyclohexanone + NADH + H+ (R01183, EC 1.1.1.18). Catalysed by myo-inositol 2-dehydrogenase / D-chiro-inositol 1-dehydrogenase: iolG (DUT67_14635).
- Starch <=> D-Glucose 1-phosphate. Starch + Orthophosphate <=> Amylose + D-Glucose 1-phosphate (R02111, EC 2.4.1.1). Catalysed by glycogen phosphorylase: glgP (DUT67_01725), malP (DUT67_01750); 4-alpha-glucanotransferase: malQ (DUT67_01755).
- L-Homoserine <=> O-Succinyl-L-homoserine. Succinyl-CoA + L-Homoserine <=> CoA + O-Succinyl-L-homoserine (R01777, EC 2.3.1.46). Catalysed by homoserine O-acetyltransferase/O-succinyltransferase: DUT67_19925; homoserine O-succinyltransferase/O-acetyltransferase: metA (DUT67_02505).
- O-Succinyl-L-homoserine <=> Succinate + L-Cystathionine. O-Succinyl-L-homoserine + L-Cysteine <=> L-Cystathionine + Succinate (R03260, EC 2.5.1.48). Catalysed by cystathionine gamma-synthase: metB (DUT67_01085).
- Succinate <=> Fumarate. Succinate + NAD+ <=> Fumarate + NADH + H+ (R00402, EC 1.3.1.6). Catalysed by fumarate reductase (NADH): DUT67_09380.
- Succinate <=> Succinyl-CoA. ATP + Succinate + CoA <=> ADP + Orthophosphate + Succinyl-CoA (R00405, EC 6.2.1.5). Catalysed by succinyl-CoA synthetase alpha subunit: sucD (DUT67_15380); succinyl-CoA synthetase beta subunit: sucC (DUT67_15385).
- Succinate <=> Fumarate. Quinone + Succinate <=> Hydroquinone + Fumarate (R02164, EC 1.3.5.1). Catalysed by succinate dehydrogenase flavoprotein subunit: sdhA (DUT67_15405); succinate dehydrogenase iron-sulfur subunit: DUT67_15400; succinate dehydrogenase cytochrome b subunit: sdhC (DUT67_15415); succinate dehydrogenase membrane anchor subunit: sdhD (DUT67_15410); succinate dehydrogenase flavoprotein subunit: frdA (DUT67_02620); succinate dehydrogenase iron-sulfur subunit: DUT67_02615; succinate dehydrogenase subunit C: frdC (DUT67_02610); succinate dehydrogenase subunit D: frdD (DUT67_02605).
- L-Threonine <=> 2-Oxobutanoate. L-Threonine <=> 2-Oxobutanoate + Ammonia (R00996, EC 4.3.1.19). Catalysed by threonine dehydratase: ilvA, DUT67_14070.
- Fe-coproporphyrin III <=> Coproporphyrin III. Fe-coproporphyrin III + 2 H+ <=> Coproporphyrin III + Fe2+ (R11329, EC 4.99.1.9). Catalysed by protoporphyrin/coproporphyrin ferrochelatase: hemH.
- Aminofructose 6-phosphate <=> Iminoerythrose 4-phosphate. Aminofructose 6-phosphate + D-Ribose 5-phosphate <=> Iminoerythrose 4-phosphate + Sedoheptulose 7-phosphate (R06590, EC 2.2.1.1). Catalysed by transketolase: tkt, DUT67_09275, DUT67_09280.
- AMP <=> ADP. ATP + AMP <=> 2 ADP (R00127, EC 2.7.4.3). Catalysed by adenylate kinase: adk (DUT67_16360).
- IMP <=> 1-(5'-Phosphoribosyl)-5-formamido-4-imidazolecarboxamide. IMP + H2O <=> 1-(5'-Phosphoribosyl)-5-formamido-4-imidazolecarboxamide (R01127, EC 3.5.4.10). Catalysed by phosphoribosylaminoimidazolecarboxamide formyltransferase / IMP cyclohydrolase: purH (DUT67_20765).
- IMP <=> Xanthosine 5'-phosphate. IMP + NAD+ + H2O <=> Xanthosine 5'-phosphate + NADH + H+ (R01130, EC 1.1.1.205). Catalysed by IMP dehydrogenase: guaB (DUT67_06420).
- Xanthosine 5'-phosphate <=> Xanthine. Xanthosine 5'-phosphate + Diphosphate <=> Xanthine + 5-Phospho-alpha-D-ribose 1-diphosphate (R02142, EC 2.4.2.22, 2.4.2.8). Catalysed by hypoxanthine phosphoribosyltransferase: hpt (DUT67_05785); xanthine phosphoribosyltransferase: gpt (DUT67_04890).
- Xanthosine 5'-phosphate <=> Xanthosine. Xanthosine 5'-phosphate + H2O <=> Xanthosine + Orthophosphate (R02719, EC 3.1.3.5). Catalysed by 5'-nucleotidase / UDP-sugar diphosphatase: ushA (DUT67_16345).
- Xanthosine <=> Xanthine. Xanthosine + Orthophosphate <=> Xanthine + alpha-D-Ribose 1-phosphate (R02297, EC 2.4.2.1). Catalysed by purine-nucleoside phosphorylase: deoD (DUT67_18745); purine/pyrimidine-nucleoside phosphorylase: ppnP (DUT67_16760).
- L-Asparagine <=> L-Aspartate. ATP + L-Aspartate + Ammonia <=> AMP + Diphosphate + L-Asparagine (R00483, EC 6.3.1.1). Catalysed by aspartate--ammonia ligase: asnA (DUT67_22000).
- L-Asparagine <=> L-Aspartate. L-Asparagine + H2O <=> L-Aspartate + Ammonia (R00485, EC 3.5.1.1). Catalysed by L-asparaginase: DUT67_01800, ansA (DUT67_11240), DUT67_16770; L-asparaginase / beta-aspartyl-peptidase: DUT67_21345.
- Sulfate <=> Adenylyl sulfate. ATP + Sulfate <=> Diphosphate + Adenylyl sulfate (R00529, EC 2.7.7.4). Catalysed by sulfate adenylyltransferase subunit 1: cysN (DUT67_04510); sulfate adenylyltransferase subunit 2: cysD (DUT67_04505).
- L-Asparagine <=> L-Aspartate. ATP + L-Aspartate + L-Glutamine + H2O <=> AMP + Diphosphate + L-Asparagine + L-Glutamate (R00578, EC 6.3.5.4). Catalysed by asparagine synthase (glutamine-hydrolysing): asnB (DUT67_15590).
- N-Acetylornithine <=> L-Ornithine. N-Acetylornithine + H2O <=> Acetate + L-Ornithine (R00669, EC 3.5.1.16). Catalysed by acetylornithine deacetylase: argE (DUT67_21070).
- Ethanol <=> Acetaldehyde. Ethanol + NADP+ <=> Acetaldehyde + NADPH + H+ (R00746, EC 1.1.1.2). Catalysed by alcohol/geraniol dehydrogenase (NADP+): DUT67_06525; alcohol dehydrogenase (NADP+): DUT67_02725.
- Ethanol <=> Acetaldehyde. Ethanol + NAD+ <=> Acetaldehyde + NADH + H+ (R00754, EC 1.1.1.1). Catalysed by S-(hydroxymethyl)glutathione dehydrogenase / alcohol dehydrogenase: DUT67_12760; acetaldehyde dehydrogenase / alcohol dehydrogenase: adhE (DUT67_11160); alcohol dehydrogenase, propanol-preferring: adhP (DUT67_06515).
- 5-Phosphoribosylamine <=> 5-Phospho-alpha-D-ribose 1-diphosphate. 5-Phosphoribosylamine + Diphosphate + L-Glutamate <=> L-Glutamine + 5-Phospho-alpha-D-ribose 1-diphosphate + H2O (R01072, EC 2.4.2.14). Catalysed by amidophosphoribosyltransferase: purF (DUT67_07265).
- L-Leucine <=> 4-Methyl-2-oxopentanoate. L-Leucine + 2-Oxoglutarate <=> 4-Methyl-2-oxopentanoate + L-Glutamate (R01090, EC 2.6.1.42). Catalysed by branched-chain amino acid aminotransferase: DUT67_01255.
- Butanoyl-CoA <=> Crotonoyl-CoA. Butanoyl-CoA + FAD <=> FADH2 + Crotonoyl-CoA (R01175, EC 1.3.3.6). Catalysed by acyl-CoA oxidase: DUT67_03650.
- Phenyllactate <=> Phenylpyruvate. Phenyllactate + NAD+ <=> Phenylpyruvate + NADH + H+ (R01370, EC 1.1.1.237). Catalysed by hydroxycarboxylate dehydrogenase B: DUT67_14345.
- Phenyllactate <=> Phenylpyruvate. Phenyllactate + NADP+ <=> Phenylpyruvate + NADPH + H+ (R01371, EC 1.1.1.237). Catalysed by hydroxycarboxylate dehydrogenase B: DUT67_14345.
- alpha-D-Glucose <=> beta-D-Glucose (R01602, EC 5.1.3.3). Catalysed by aldose 1-epimerase: galM (DUT67_15240).
- beta-D-Glucose <=> beta-D-Glucose 6-phosphate. ATP + beta-D-Glucose <=> ADP + beta-D-Glucose 6-phosphate (R01600, EC 2.7.1.2). Catalysed by glucokinase: glk.
- Apo-[acyl-carrier protein] <=> Acyl-carrier protein. CoA + Apo-[acyl-carrier protein] <=> Adenosine 3',5'-bisphosphate + Acyl-carrier protein (R01625, EC 2.7.8.7). Catalysed by holo-[acyl-carrier protein] synthase: acpS (DUT67_06095); enterobactin synthetase component D / holo-[acyl-carrier protein] synthase: DUT67_19465.
- alpha-D-Glucose <=> alpha-D-Glucose 6-phosphate. ATP + alpha-D-Glucose <=> ADP + alpha-D-Glucose 6-phosphate (R01786, EC 2.7.1.2). Catalysed by glucokinase: glk.
- (S)-3-Hydroxybutanoyl-CoA <=> Acetoacetyl-CoA. (S)-3-Hydroxybutanoyl-CoA + NAD+ <=> Acetoacetyl-CoA + NADH + H+ (R01975, EC 1.1.1.35). Catalysed by 3-hydroxyacyl-CoA dehydrogenase / enoyl-CoA hydratase / 3-hydroxybutyryl-CoA epimerase: fadJ (DUT67_07135); 3-hydroxyacyl-CoA dehydrogenase / enoyl-CoA hydratase / 3-hydroxybutyryl-CoA epimerase / enoyl-CoA isomerase: fadB (DUT67_20985).
- N-Acetylornithine <=> N-Acetyl-L-glutamate 5-semialdehyde. N-Acetylornithine + 2-Oxoglutarate <=> N-Acetyl-L-glutamate 5-semialdehyde + L-Glutamate (R02283, EC 2.6.1.11). Catalysed by acetylornithine/N-succinyldiaminopimelate aminotransferase: DUT67_02115.
- Prunasin <=> Mandelonitrile. Prunasin + H2O <=> Mandelonitrile + D-Glucose (R02558, EC 3.2.1.21). Catalysed by beta-glucosidase: bglX.
- (R,R)-Butane-2,3-diol <=> (R)-Acetoin. (R,R)-Butane-2,3-diol + NAD+ <=> (R)-Acetoin + NADH + H+ (R02946, EC 1.1.1.4). Catalysed by meso-butanediol dehydrogenase / (S,S)-butanediol dehydrogenase / diacetyl reductase: DUT67_20385.
- Prunasin <=> Amygdalin. Prunasin + D-Glucose <=> Amygdalin + H2O (R02985, EC 3.2.1.21). Catalysed by beta-glucosidase: bglX.
- (S)-3-Hydroxybutanoyl-CoA <=> Crotonoyl-CoA. (S)-3-Hydroxybutanoyl-CoA <=> Crotonoyl-CoA + H2O (R03026, EC 4.2.1.17). Catalysed by 3-hydroxyacyl-CoA dehydrogenase / enoyl-CoA hydratase / 3-hydroxybutyryl-CoA epimerase: fadJ; 3-hydroxyacyl-CoA dehydrogenase / enoyl-CoA hydratase / 3-hydroxybutyryl-CoA epimerase / enoyl-CoA isomerase: fadB.
- (R)-3-(4-Hydroxyphenyl)lactate <=> 3-(4-Hydroxyphenyl)pyruvate. (R)-3-(4-Hydroxyphenyl)lactate + NAD+ <=> 3-(4-Hydroxyphenyl)pyruvate + NADH + H+ (R03337, EC 1.1.1.237). Catalysed by hydroxycarboxylate dehydrogenase B: DUT67_14345.
- (R)-3-(4-Hydroxyphenyl)lactate <=> 3-(4-Hydroxyphenyl)pyruvate. (R)-3-(4-Hydroxyphenyl)lactate + NADP+ <=> 3-(4-Hydroxyphenyl)pyruvate + NADPH + H+ (R03339, EC 1.1.1.237). Catalysed by hydroxycarboxylate dehydrogenase B: DUT67_14345.
- (S,S)-Butane-2,3-diol <=> (S)-Acetoin. (S,S)-Butane-2,3-diol + NAD+ <=> (S)-Acetoin + NADH + H+ (R03707, EC 1.1.1.76). Catalysed by meso-butanediol dehydrogenase / (S,S)-butanediol dehydrogenase / diacetyl reductase: DUT67_20385.
- 5-Phosphoribosylamine <=> 5'-Phosphoribosylglycinamide. ATP + 5-Phosphoribosylamine + Glycine <=> ADP + Orthophosphate + 5'-Phosphoribosylglycinamide (R04144, EC 6.3.4.13). Catalysed by phosphoribosylamine---glycine ligase: purD (DUT67_20770).
- 5'-Phosphoribosylglycinamide <=> 5'-Phosphoribosyl-N-formylglycinamide. 10-Formyltetrahydrofolate + 5'-Phosphoribosylglycinamide <=> Tetrahydrofolate + 5'-Phosphoribosyl-N-formylglycinamide (R04325, EC 2.1.2.2). Catalysed by phosphoribosylglycinamide formyltransferase 1: purN (DUT67_15990).
- 5'-Phosphoribosyl-N-formylglycinamide <=> 2-(Formamido)-N1-(5'-phosphoribosyl)acetamidine. ATP + 5'-Phosphoribosyl-N-formylglycinamide + L-Glutamine + H2O <=> ADP + Orthophosphate + 2-(Formamido)-N1-(5'-phosphoribosyl)acetamidine + L-Glutamate (R04463, EC 6.3.5.3). Catalysed by phosphoribosylformylglycinamidine synthase: purL (DUT67_06170).
- 2-(Formamido)-N1-(5'-phosphoribosyl)acetamidine <=> Aminoimidazole ribotide. ATP + 2-(Formamido)-N1-(5'-phosphoribosyl)acetamidine <=> ADP + Orthophosphate + Aminoimidazole ribotide (R04208, EC 6.3.3.1). Catalysed by phosphoribosylformylglycinamidine cyclo-ligase: purM (DUT67_15985).
- Aminoimidazole ribotide <=> 5-Carboxyamino-1-(5-phospho-D-ribosyl)imidazole. ATP + Aminoimidazole ribotide + HCO3- <=> ADP + Orthophosphate + 5-Carboxyamino-1-(5-phospho-D-ribosyl)imidazole (R07404, EC 6.3.4.18). Catalysed by 5-(carboxyamino)imidazole ribonucleotide synthase: purK (DUT67_06745).
- 5-Carboxyamino-1-(5-phospho-D-ribosyl)imidazole <=> 1-(5-Phospho-D-ribosyl)-5-amino-4-imidazolecarboxylate (R07405, EC 5.4.99.18). Catalysed by 5-(carboxyamino)imidazole ribonucleotide mutase: purE (DUT67_06750).
- 1-(5-Phospho-D-ribosyl)-5-amino-4-imidazolecarboxylate <=> 1-(5'-Phosphoribosyl)-5-amino-4-(N-succinocarboxamide)-imidazole. ATP + 1-(5-Phospho-D-ribosyl)-5-amino-4-imidazolecarboxylate + L-Aspartate <=> ADP + Orthophosphate + 1-(5'-Phosphoribosyl)-5-amino-4-(N-succinocarboxamide)-imidazole (R04591, EC 6.3.2.6). Catalysed by phosphoribosylaminoimidazole-succinocarboxamide synthase: purC (DUT67_15920).
- 1-(5'-Phosphoribosyl)-5-amino-4-(N-succinocarboxamide)-imidazole <=> 1-(5'-Phosphoribosyl)-5-amino-4-imidazolecarboxamide. 1-(5'-Phosphoribosyl)-5-amino-4-(N-succinocarboxamide)-imidazole <=> Fumarate + 1-(5'-Phosphoribosyl)-5-amino-4-imidazolecarboxamide (R04559, EC 4.3.2.2). Catalysed by adenylosuccinate lyase: purB (DUT67_11770).
- 1-(5'-Phosphoribosyl)-5-amino-4-imidazolecarboxamide <=> 1-(5'-Phosphoribosyl)-5-formamido-4-imidazolecarboxamide. 10-Formyltetrahydrofolate + 1-(5'-Phosphoribosyl)-5-amino-4-imidazolecarboxamide <=> Tetrahydrofolate + 1-(5'-Phosphoribosyl)-5-formamido-4-imidazolecarboxamide (R04560, EC 2.1.2.3). Catalysed by phosphoribosylaminoimidazolecarboxamide formyltransferase / IMP cyclohydrolase: purH.
- 5'-Phosphoribosylglycinamide <=> 5'-Phosphoribosyl-N-formylglycinamide. Formate + ATP + 5'-Phosphoribosylglycinamide <=> ADP + Orthophosphate + 5'-Phosphoribosyl-N-formylglycinamide (R06974, EC 6.3.1.21). Catalysed by phosphoribosylglycinamide formyltransferase 2: purT (DUT67_11925).
- (2S,3S)-3-Hydroxy-2-methylbutanoyl-CoA <=> 2-Methylacetoacetyl-CoA. (2S,3S)-3-Hydroxy-2-methylbutanoyl-CoA + NAD+ <=> 2-Methylacetoacetyl-CoA + NADH + H+ (R04203, EC 1.1.1.35). Catalysed by 3-hydroxyacyl-CoA dehydrogenase / enoyl-CoA hydratase / 3-hydroxybutyryl-CoA epimerase: fadJ; 3-hydroxyacyl-CoA dehydrogenase / enoyl-CoA hydratase / 3-hydroxybutyryl-CoA epimerase / enoyl-CoA isomerase: fadB.
- (2S,3S)-3-Hydroxy-2-methylbutanoyl-CoA <=> 2-Methylbut-2-enoyl-CoA. (2S,3S)-3-Hydroxy-2-methylbutanoyl-CoA <=> 2-Methylbut-2-enoyl-CoA + H2O (R04204, EC 4.2.1.17). Catalysed by 3-hydroxyacyl-CoA dehydrogenase / enoyl-CoA hydratase / 3-hydroxybutyryl-CoA epimerase: fadJ; 3-hydroxyacyl-CoA dehydrogenase / enoyl-CoA hydratase / 3-hydroxybutyryl-CoA epimerase / enoyl-CoA isomerase: fadB.
- 2-Octaprenyl-6-methoxy-1,4-benzoquinone <=> 2-Octaprenyl-3-methyl-6-methoxy-1,4-benzoquinone. 2-Octaprenyl-6-methoxy-1,4-benzoquinone + S-Adenosyl-L-methionine <=> 2-Octaprenyl-3-methyl-6-methoxy-1,4-benzoquinone + S-Adenosyl-L-homocysteine (R04990). Catalysed by demethylmenaquinone methyltransferase / 2-methoxy-6-polyprenyl-1,4-benzoquinol methylase: ubiE.
- 2-Octaprenyl-3-methyl-5-hydroxy-6-methoxy-1,4-benzoquinone <=> Ubiquinone-8. 2-Octaprenyl-3-methyl-5-hydroxy-6-methoxy-1,4-benzoquinone + S-Adenosyl-L-methionine <=> Ubiquinone-8 + S-Adenosyl-L-homocysteine (R05614, EC 2.1.1.64). Catalysed by 2-polyprenyl-6-hydroxyphenyl methylase / 3-demethylubiquinone-9 3-methyltransferase: ubiG.
- meso-2,3-Butanediol <=> (R)-Acetoin. meso-2,3-Butanediol + NAD+ <=> (R)-Acetoin + NADH + H+ (R10505, EC 1.1.1.-). Catalysed by meso-butanediol dehydrogenase / (S,S)-butanediol dehydrogenase / diacetyl reductase: DUT67_20385.
- Links Sinigrin and Sinigrin-6-phosphate. Sinigrin + Protein N(pi)-phospho-L-histidine <=> Sinigrin-6-phosphate + Protein histidine (R13791, EC 2.7.1.-). Catalysed by beta-glucoside PTS system EIICBA component: bglF (DUT67_08875), DUT67_14570, DUT67_18030, DUT67_19090.
- UDP-glucose <=> D-Glucose 1-phosphate. UTP + D-Glucose 1-phosphate <=> Diphosphate + UDP-glucose (R00289, EC 2.7.7.9). Catalysed by UTP--glucose-1-phosphate uridylyltransferase: galU (DUT67_11175), DUT67_14995.
- D-Fructose <=> D-Fructose 6-phosphate. ATP + D-Fructose <=> ADP + D-Fructose 6-phosphate (R00760, EC 2.7.1.4). Catalysed by fructokinase: mak (DUT67_16745), DUT67_20060.
- Sucrose <=> D-Fructose. Sucrose + H2O <=> D-Fructose + D-Glucose (R00801, EC 3.2.1.20, 3.2.1.26). Catalysed by alpha-glucosidase: DUT67_09375; beta-fructofuranosidase: DUT67_20075.
- Enzyme N6-(dihydrolipoyl)lysine + NAD+ <=> Enzyme N6-(lipoyl)lysine + NADH + H+ (R07618, EC 1.8.1.4). Catalysed by dihydrolipoyl dehydrogenase: lpdA.
- Sinigrin-6-phosphate + H2O <=> Allyl isothiocyanate + Sulfate + D-Glucose 6-phosphate (R13792, EC 3.2.1.86). Catalysed by 6-phospho-beta-glucosidase: DUT67_00055, DUT67_00165, DUT67_04000, ascB (DUT67_08880), DUT67_10415, DUT67_14045, DUT67_14575, DUT67_14955, DUT67_18035, ascB (DUT67_19085).

Other genes on the map
- glpE (DUT67_01735): (GenBank) thiosulfate sulfurtransferase GlpE [K02439; EC 2.8.1.1]
- plsX (DUT67_08540): (GenBank) phosphate acyltransferase PlsX [K03621; EC 2.3.1.274]
- aguB (DUT67_00955): (GenBank) N-carbamoylputrescine amidase [K12251; EC 3.5.1.53]
- DUT67_05220: TauD/TfdA family dioxygenase [K22874; EC 1.14.20.9, 1.14.20.10]
- pvcA (DUT67_05215): (GenBank) L-tyrosine isonitrile synthase [K22952; EC 4.1.99.24]
- DUT67_18775: SCP2 domain-containing protein [K24843]

Modules complete in this genome
- Valine/isoleucine biosynthesis, pyruvate => valine / 2-oxobutanoate => isoleucine (M00019)
- Cysteine biosynthesis, serine => cysteine (M00021)
- Shikimate pathway, phosphoenolpyruvate + erythrose-4P => chorismate (M00022)
- Tryptophan biosynthesis, chorismate => tryptophan (M00023)
- Phenylalanine biosynthesis, chorismate => phenylpyruvate => phenylalanine (M00024)
- Riboflavin biosynthesis, plants and bacteria, GTP => riboflavin/FMN/FAD (M00125)
- C10-C20 isoprenoid biosynthesis, bacteria (M00364)
- Histidine biosynthesis, PRPP => histidine (M00026)
- Glyoxylate cycle (M00012)
- Menaquinone biosynthesis, chorismate (+ polyprenyl-PP) => menaquinol (M00116)
- Ubiquinone biosynthesis, prokaryotes, chorismate (+ polyprenyl-PP) => ubiquinol (M00117)
- Pantothenate biosynthesis, valine/L-aspartate => pantothenate (M00119)
- Threonine biosynthesis, aspartate => homoserine => threonine (M00018)
- Heme biosynthesis, plants and bacteria, glutamate => heme (M00121)
- C5 isoprenoid biosynthesis, non-mevalonate pathway (M00096)
- Leucine biosynthesis, 2-oxoisovalerate => 2-oxoisocaproate (M00432)
- Siroheme biosynthesis, glutamyl-tRNA => siroheme (M00846)
- dTDP-L-Rha biosynthesis, Glc-1P => dTDP-L-Rha (M00793)
- Ubiquinone biosynthesis, O2-independent, prokaryotes, chorismate (+ polyprenyl-PP) => ubiquinol (M00989)
